One subsystem of AGORA2 Staphylococcus aureus M0216, a genome-scale metabolic model of Staphylococcus aureus M0216, version 2.01: 12 reactions and 9 genes.

1. 4-amino-5-hydroxymethyl-2-methylpyrimidine synthetase
   5-amino-1-(5-phospho-D-ribosyl)imidazole + Water => 4-Amino-5-hydroxymethyl-2-methylpyrimidine + glycolaldehyde + 0.5 O2 + hydrogenphosphate  (cytosol)

2. hydroxymethylpyrimidine kinase (ATP), EC 2.7.1.49
   4-Amino-5-hydroxymethyl-2-methylpyrimidine + ATP => 4-Amino-2-methyl-5-phosphomethylpyrimidine + ADP + proton  (cytosol)
   Genes: UGG_RS11970

3. phosphomethylpyrimidine kinase, EC 2.7.4.7
   4-Amino-2-methyl-5-phosphomethylpyrimidine + ATP => 2-Methyl-4-amino-5-hydroxymethylpyrimidine diphosphate + ADP  (cytosol)
   Genes: 1158516.3.1578_18.peg

4. thiamine-phosphate diphosphorylase, EC 2.5.1.3
   2-Methyl-4-amino-5-hydroxymethylpyrimidine diphosphate + 4-Methyl-5-(2-phosphoethyl)-thiazole + proton => Diphosphate + Thiamin monophosphate  (cytosol)
   Genes: UGG_RS11960

5. Thiamin Phosphatase, EC 3.1.3.1, 3.1.3.100, 3.1.3.2
   Water + Thiamin monophosphate => hydrogenphosphate + Thiamin  (cytosol)

6. Thiamin Pyrophosphokinase (Ec 2.7.6.2)
   ATP + Thiamin => AMP + proton + Thiamine diphosphate  (cytosol)
   Genes: UGG_RS07440

7. thiaminase, EC 3.5.99.2
   Water + Thiamin => 4-Amino-5-hydroxymethyl-2-methylpyrimidine + 4-Methyl-5-(2-hydroxyethyl)-thiazole + proton  (cytosol)
   Genes: UGG_RS11975

8. hydroxyethylthiazole kinase, EC 2.7.1.50
   4-Methyl-5-(2-hydroxyethyl)-thiazole + ATP => 4-Methyl-5-(2-phosphoethyl)-thiazole + ADP + proton  (cytosol)
   Genes: UGG_RS11965

9. Thiamine-phosphate diphosphorylase
   2-Methyl-4-amino-5-hydroxymethylpyrimidine diphosphate + 4-Methyl-5-[2-(phosphonooxy)ethyl]-1,3-thiazole-2-carboxylate + 2 proton <=> Carbon dioxide + Diphosphate + Thiamin monophosphate  (cytosol)
   Genes: 1158516.3.1576_5.peg

10. 4-amino-2-methyl-5-phosphomethylpyrimidine synthetase
   5-amino-1-(5-phospho-D-ribosyl)imidazole + Water + Nicotinamide adenine dinucleotide => 4-Amino-2-methyl-5-phosphomethylpyrimidine + 2 Formate + 3 proton + Nicotinamide adenine dinucleotide - reduced  (cytosol)

11. tRNA uracil 4-sulfurtransferase
   Adenylyl-[ThiS protein] + S-sulfanylcysteine-[IscS protein] + Nicotinamide adenine dinucleotide phosphate - reduced <=> AMP + HS-[IscS protein] + Nicotinamide adenine dinucleotide phosphate + Thiocarboxy-[ThiS protein]  (cytosol)
   Genes: 1158516.3.1184_21.peg

12. thiazole phosphate synthesis
   ATP + L-cysteine + 1-deoxy-D-xylulose 5-phosphate + L-tyrosine => 4-Hydroxy-benzyl alcohol + 4-Methyl-5-(2-phosphoethyl)-thiazole + L-alanine + AMP + Carbon dioxide + Water + proton + Diphosphate  (cytosol)
   Genes: unknown genes and UGG_RS09405 and unknown gene

Genes: UGG_RS11965, UGG_RS11970, 1158516.3.1578_18.peg, 1158516.3.1184_21.peg, UGG_RS09405, UGG_RS07440, UGG_RS11975, UGG_RS11960, 1158516.3.1576_5.peg

Subsystem: Thiamine metabolism